# Pentose phosphate pathway - Variovorax sp. PAMC 28711
KEGG pathway vaa00030
Organism: Variovorax sp. PAMC 28711 (Prokaryotes > Bacteria > Betaproteobacteria > Variovorax)
Projected from a reference pathway through KEGG orthologs, so not all of it need apply to this organism.
Class: Metabolism > Carbohydrate metabolism

The pentose phosphate pathway is a process of glucose turnover that produces NADPH as reducing equivalents and pentoses as essential parts of nucleotides. There are two different phases in the pathway. One is irreversible oxidative phase in which glucose-6P is converted to ribulose-5P by oxidative decarboxylation, and NADPH is generated. The other is reversible non-oxidative phase in which phosphorylated sugars are interconverted to generate xylulose-5P, ribulose-5P, and ribose-5P. Phosphoribosyl pyrophosphate (PRPP) formed from ribose-5P is an activated compound used in the biosynthesis of histidine and purine/pyrimidine nucleotides. This pathway map also shows the Entner-Doudoroff pathway where 6-P-gluconate is dehydrated and then cleaved into pyruvate and glyceraldehyde-3P.

## Pentose phosphate pathway, non-oxidative phase, fructose-6P => ribose-5P (module M00007, complete in this genome)
1. D-Fructose 6-phosphate + D-Glyceraldehyde 3-phosphate <=> D-Erythrose 4-phosphate + D-Xylulose 5-phosphate (R01067, EC 2.2.1.1). Catalysed by transketolase: AX767_10765.
2. D-Erythrose 4-phosphate + D-Fructose 6-phosphate <=> Sedoheptulose 7-phosphate + D-Glyceraldehyde 3-phosphate. Sedoheptulose 7-phosphate + D-Glyceraldehyde 3-phosphate <=> D-Erythrose 4-phosphate + D-Fructose 6-phosphate (R08575, EC 2.2.1.2). Catalysed by transaldolase: AX767_03770, AX767_05825.
3. Sedoheptulose 7-phosphate + D-Glyceraldehyde 3-phosphate <=> D-Ribose 5-phosphate + D-Xylulose 5-phosphate (R01641, EC 2.2.1.1). Catalysed by transketolase: AX767_10765.
4. D-Xylulose 5-phosphate <=> D-Ribulose 5-phosphate. D-Ribulose 5-phosphate <=> D-Xylulose 5-phosphate (R01529, EC 5.1.3.1). Catalysed by ribulose-phosphate 3-epimerase: AX767_12415.
5. D-Ribulose 5-phosphate <=> D-Ribose 5-phosphate. D-Ribose 5-phosphate <=> D-Ribulose 5-phosphate (R01056, EC 5.3.1.6). Catalysed by ribose 5-phosphate isomerase A: AX767_00910; ribose 5-phosphate isomerase B: AX767_03670.

## Pentose phosphate pathway (Pentose phosphate cycle) (module M00004, partly present)
1. beta-D-Glucose 6-phosphate => D-Glucono-1,5-lactone 6-phosphate. beta-D-Glucose 6-phosphate + NADP+ <=> D-Glucono-1,5-lactone 6-phosphate + NADPH + H+ (R02736, EC 1.1.1.363, 1.1.1.49). Catalysed by glucose-6-phosphate 1-dehydrogenase: AX767_03785, AX767_05855. Alternatively: beta-D-Glucose 6-phosphate + NAD+ <=> D-Glucono-1,5-lactone 6-phosphate + NADH + H+ (R10907, EC 1.1.1.363). Catalysed by glucose-6-phosphate 1-dehydrogenase: AX767_03785, AX767_05855.
2. D-Glucono-1,5-lactone 6-phosphate => 6-Phospho-D-gluconate. Reaction R02035. No gene is listed for this step.
3. 6-Phospho-D-gluconate => D-Ribulose 5-phosphate. 6-Phospho-D-gluconate + NADP+ <=> D-Ribulose 5-phosphate + CO2 + NADPH + H+ (R01528, EC 1.1.1.44). Catalysed by 6-phosphogluconate dehydrogenase: AX767_03790, AX767_16250. Alternatively: 6-Phospho-D-gluconate + NAD+ <=> D-Ribulose 5-phosphate + CO2 + NADH + H+ (R10221, EC 1.1.1.343). Catalysed by 6-phosphogluconate dehydrogenase: AX767_03790, AX767_16250.
4. D-Ribulose 5-phosphate <=> D-Xylulose 5-phosphate. Reaction R01529 (AX767_12415), as in step 4 of module M00007.
5. From the product of step 3: D-Ribulose 5-phosphate <=> D-Ribose 5-phosphate. Reaction R01056 (AX767_00910, AX767_03670), as in step 5 of module M00007.
6. D-Ribose 5-phosphate + D-Xylulose 5-phosphate <=> Sedoheptulose 7-phosphate + D-Glyceraldehyde 3-phosphate. Reaction R01641 (AX767_10765), as in step 3 of module M00007.
7. Sedoheptulose 7-phosphate + D-Glyceraldehyde 3-phosphate <=> D-Erythrose 4-phosphate + D-Fructose 6-phosphate. Reaction R08575 (AX767_03770, AX767_05825), as in step 2 of module M00007.
8. D-Erythrose 4-phosphate + D-Xylulose 5-phosphate <=> D-Fructose 6-phosphate + D-Glyceraldehyde 3-phosphate. Reaction R01067 (AX767_10765), as in step 1 of module M00007.
9. D-Fructose 6-phosphate <=> alpha-D-Glucose 6-phosphate. alpha-D-Glucose 6-phosphate <=> D-Fructose 6-phosphate (R13199, EC 5.3.1.9). Catalysed by glucose-6-phosphate isomerase: pgi (AX767_03765), AX767_05820.
10. alpha-D-Glucose 6-phosphate <=> beta-D-Glucose 6-phosphate (R02739, EC 5.3.1.9). Catalysed by glucose-6-phosphate isomerase: pgi, AX767_05820.

## Entner-Doudoroff pathway, glucose-6P => glyceraldehyde-3P + pyruvate (module M00008, partly present)
1. beta-D-Glucose 6-phosphate => D-Glucono-1,5-lactone 6-phosphate. Reaction R02736 (AX767_03785, AX767_05855), as in step 1 of module M00004.
2. D-Glucono-1,5-lactone 6-phosphate => 6-Phospho-D-gluconate. Reaction R02035. No gene is listed for this step.
3. 6-Phospho-D-gluconate => 2-Dehydro-3-deoxy-6-phospho-D-gluconate. 6-Phospho-D-gluconate <=> 2-Dehydro-3-deoxy-6-phospho-D-gluconate + H2O (R02036, EC 4.2.1.12). Catalysed by phosphogluconate dehydratase: AX767_03240.
4. 2-Dehydro-3-deoxy-6-phospho-D-gluconate <=> D-Glyceraldehyde 3-phosphate + Pyruvate (R05605, EC 4.1.2.14). Catalysed by 2-dehydro-3-deoxyphosphogluconate aldolase / (4S)-4-hydroxy-2-oxoglutarate aldolase: AX767_03235.

## Further reactions
* D-Fructose 6-phosphate => D-Fructose 1,6-bisphosphate. ATP + D-Fructose 6-phosphate <=> ADP + D-Fructose 1,6-bisphosphate (R00756, EC 2.7.1.11). Catalysed by ATP-dependent phosphofructokinase / diphosphate-dependent phosphofructokinase: AX767_11965.
* D-Fructose 1,6-bisphosphate <=> D-Glyceraldehyde 3-phosphate. D-Fructose 1,6-bisphosphate <=> Glycerone phosphate + D-Glyceraldehyde 3-phosphate (R01068, EC 4.1.2.13). Catalysed by fructose-bisphosphate aldolase, class I: AX767_03675, AX767_11405.
* D-Ribose 5-phosphate <=> 5-Phospho-alpha-D-ribose 1-diphosphate. ATP + D-Ribose 5-phosphate <=> AMP + 5-Phospho-alpha-D-ribose 1-diphosphate (R01049, EC 2.7.6.1). Catalysed by ribose-phosphate pyrophosphokinase: AX767_14180.
* 6-Phospho-D-gluconate => 6-Phospho-2-dehydro-D-gluconate. 6-Phospho-D-gluconate + NAD+ <=> 6-Phospho-2-dehydro-D-gluconate + NADH + H+ (R02032, EC 1.1.1.43). Catalysed by phosphogluconate 2-dehydrogenase: AX767_01995.
* 6-Phospho-D-gluconate => 6-Phospho-2-dehydro-D-gluconate. 6-Phospho-D-gluconate + NADP+ <=> 6-Phospho-2-dehydro-D-gluconate + NADPH + H+ (R02034, EC 1.1.1.43). Catalysed by phosphogluconate 2-dehydrogenase: AX767_01995.
* D-Xylulose 5-phosphate => D-Glyceraldehyde 3-phosphate. D-Xylulose 5-phosphate + Orthophosphate <=> Acetyl phosphate + D-Glyceraldehyde 3-phosphate + H2O (R01621, EC 4.1.2.9). Catalysed by xylulose-5-phosphate/fructose-6-phosphate phosphoketolase: AX767_03800, AX767_20015.
* D-Fructose 6-phosphate <=> D-Fructose 1,6-bisphosphate. Diphosphate + D-Fructose 6-phosphate <=> Orthophosphate + D-Fructose 1,6-bisphosphate (R00764, EC 2.7.1.90). Catalysed by ATP-dependent phosphofructokinase / diphosphate-dependent phosphofructokinase: AX767_11965.
* D-Fructose 1,6-bisphosphate => D-Fructose 6-phosphate. D-Fructose 1,6-bisphosphate + H2O <=> D-Fructose 6-phosphate + Orthophosphate (R00762, EC 3.1.3.11). Catalysed by fructose-1,6-bisphosphatase I: AX767_04015.
* alpha-D-Glucose 6-phosphate <=> beta-D-Fructose 6-phosphate (R02740, EC 5.3.1.9). Catalysed by glucose-6-phosphate isomerase: pgi, AX767_05820.
* D-Gluconic acid => 6-Phospho-D-gluconate. ATP + D-Gluconic acid <=> ADP + 6-Phospho-D-gluconate (R01737, EC 2.7.1.12). Catalysed by gluconokinase: AX767_16245.
* D-Gluconic acid <=> 2-Keto-D-gluconic acid. D-Gluconic acid + NADP+ <=> 2-Keto-D-gluconic acid + NADPH + H+ (R01739, EC 1.1.1.215). Catalysed by glyoxylate/hydroxypyruvate/2-ketogluconate reductase: AX767_16755.
* 2-Keto-D-gluconic acid => 6-Phospho-2-dehydro-D-gluconate. ATP + 2-Keto-D-gluconic acid <=> ADP + 6-Phospho-2-dehydro-D-gluconate (R02658, EC 2.7.1.13). Catalysed by dehydrogluconokinase: AX767_02000.
* D-Gluconic acid => 2-Keto-D-gluconic acid. D-Gluconic acid + FAD <=> 2-Keto-D-gluconic acid + FADH2 (R01741, EC 1.1.99.3). Catalysed by gluconate 2-dehydrogenase alpha chain: AX767_17260; gluconate 2-dehydrogenase gamma chain: AX767_17255.
* D-Glycerate => 2-Phospho-D-glycerate. D-Glycerate + ATP <=> 2-Phospho-D-glycerate + ADP (R08572, EC 2.7.1.165). Catalysed by glycerate 2-kinase: AX767_04240.
* D-Glucono-1,5-lactone => D-Gluconic acid. D-Glucono-1,5-lactone + H2O <=> D-Gluconic acid (R01519, EC 3.1.1.17). Catalysed by gluconolactonase: AX767_02315, AX767_04485.
* D-Ribose <=> D-Ribose 5-phosphate. ATP + D-Ribose <=> ADP + D-Ribose 5-phosphate (R01051, EC 2.7.1.15). Catalysed by ribokinase: AX767_13625.
* alpha-D-Ribose 1-phosphate <=> D-Ribose 5-phosphate (R01057, EC 5.4.2.2). Catalysed by phosphoglucomutase: AX767_20205.
* Deoxyribose <=> 2-Deoxy-D-ribose 5-phosphate. 2-Deoxy-D-ribose 5-phosphate + ADP <=> Deoxyribose + ATP (R02750, EC 2.7.1.15). Catalysed by ribokinase: AX767_13625.
* D-Glucose => D-Glucono-1,5-lactone. D-Glucose + Ubiquinone <=> D-Glucono-1,5-lactone + Ubiquinol (R06620, EC 1.1.5.2). Catalysed by quinoprotein glucose dehydrogenase: AX767_19595.
* D-Ribose 1,5-bisphosphate => 5-Phospho-alpha-D-ribose 1-diphosphate. D-Ribose 1,5-bisphosphate + ATP <=> 5-Phospho-alpha-D-ribose 1-diphosphate + ADP (R06836, EC 2.7.4.23). Catalysed by ribose 1,5-bisphosphokinase: AX767_06185.

## Modules complete in this genome
* PRPP biosynthesis, ribose-5P => PRPP (M00005)
* Pentose phosphate pathway, non-oxidative phase, fructose-6P => ribose-5P (M00007)
